AGORA2 Pseudomonas monteilii QM: Inositol phosphate metabolism
Organism: Pseudomonas monteilii QM
3 reactions and 2 genes.
Reactions are grouped by the subsystem they have in other AGORA2 strains.

1. Myo-Inositol 1-Phosphatase (MI1PP), EC 3.1.3.25
   Water + 1D-myo-inositol 1-phosphate(2-) -> myo-inositol + hydrogenphosphate  (cytoplasm)
   Genes: g.24403.CDS.2718 or g.24403.CDS.4263

2. Myo-Inositol 3-Phosphatase (MI3PP), EC 3.1.3.25
   Water + 1D-myo-inositol 3-phosphate(2-) -> myo-inositol + hydrogenphosphate  (cytoplasm)
   Genes: g.24403.CDS.2718 or g.24403.CDS.4263

3. Myo-Inositol 4-Phosphatase (MI4PP), EC 3.1.3.25
   Water + 1D-myo-inositol 4-phosphate(2-) -> myo-inositol + hydrogenphosphate  (cytoplasm)
   Genes: g.24403.CDS.2718 or g.24403.CDS.4263

Genes: g.24403.CDS.2718, g.24403.CDS.4263